Pentose and glucuronate interconversions in Acinetobacter radioresistens NIPH 2130
Subsystem of AGORA2 Acinetobacter radioresistens NIPH 2130, a genome-scale metabolic model of Acinetobacter radioresistens NIPH 2130, version 2.01. It holds 6 reactions and 7 genes.

reaction | equation | compartment | EC | gene rule | PMID
A5PISO: arabinose-5-phosphate isomerase | D-ribulose 5-phosphate(2-) <-> D-Arabinose 5-phosphate | cytosol | 5.3.1.13 | g.31202.CDS.2491 | -
ARAI: L-arabinose isomerase | L-arabinose <-> L-Ribulose | cytosol | 5.3.1.4 | g.31202.CDS.2490 | -
DRIBI: D ribose aldose ketose isomerase | D-ribose <-> D-ribulose | cytosol | - | g.31202.CDS.1951 | -
RB5PE: L-ribulose-5-phosphate 3-epimerase | L-Ribulose 5-phosphate <-> L-Xylulose 5-phosphate | cytosol | 5.1.3.22, 5.-.-.- | 1217674.3.2085_38.peg | -
UDPGDr: UDPglucoseNAD+ oxidoreductase | H2O + 2 NAD+ + UDPglucose <-> 3 H+ + 2 NADH + UDP-D-glucuronate | cytosol | 1.1.1.22 | g.31202.CDS.979 or g.31202.CDS.1845 | -
XYLI1: xylose isomerase | aldehydo-D-xylose <-> D-xylulose | cytosol | 5.3.1.5 | g.31202.CDS.1848 | -

Genes: g.31202.CDS.2491, g.31202.CDS.2490, g.31202.CDS.1951, 1217674.3.2085_38.peg, g.31202.CDS.979, g.31202.CDS.1845, g.31202.CDS.1848